UMP biosynthesis III in Klebsiella pneumoniae subsp. pneumoniae HS11286
Subsystem of Klebsiella_pneumoniae_subsp._pneumoniae_HS11286_Metacyc (JunGeng/Microbiota-D3), a genome-scale metabolic model of Klebsiella pneumoniae subsp. pneumoniae HS11286. It holds 5 reactions and 7 genes.

- (S)-dihydroorotate + H2O ⇌ N-carbamoyl-L-aspartate + H+ in the system. dihydroorotase;dihydrooratase (EC 3.5.2.3), encoded by KPHS_19510 or KPHS_19520.
- carbamoyl phosphate + L-aspartate ⇌ N-carbamoyl-L-aspartate + H+ + phosphate in the system. aspartate carbamoyltransferase;aspartate transcarbamylase (EC 2.1.3.2), encoded by KPHS_05030.
- 2 ATP + L-glutamine + hydrogencarbonate + H2O → 2 ADP + carbamoyl phosphate + L-glutamate + 2 H+ + phosphate in the system. carbamoyl phosphate synthase;carbamoyl-phosphate synthetase;carbamoyl phosphate synthetase;glutamine-dependent carbamoyl-phosphate synthase;carbamoyl-phosphate synthase (glutamine-hydrolysing) (EC 6.3.5.5), encoded by KPHS_07520 or KPHS_07530.
- orotidine 5'-phosphate + H+ → CO2 + UMP in the system. orotidine-5'-phosphate decarboxylase;orotidine 5'-phosphate decarboxylase (EC 4.1.1.23), encoded by KPHS_21850.
- orotidine 5'-phosphate + diphosphate ⇌ orotate + 5-phospho-alpha-D-ribose 1-diphosphate in the system. orotate phosphoribosyltransferase (EC 2.4.2.10), encoded by KPHS_51450.

Genes: KPHS_19510, KPHS_19520, KPHS_05030, KPHS_07520, KPHS_07530, KPHS_21850, KPHS_51450